One subsystem of SRR9205910.asm1 (Gibbons-Lab/2021_microbiome_course_data), a genome-scale metabolic model of an organism or community that the file does not name: 12 reactions and 12 genes.
The model file names no subsystems; reactions are grouped by the subsystem or pathway that their identifiers have in BiGG, VMH, KEGG or MetaCyc, so a group may be only a fragment of its pathway.

1. Aconitate hydratase, EC 4.2.1.3
   Citrate <-> Isocitrate  (cytosol)
   Genes: k141_23_27 or (k141_23_26 and k141_23_27)

2. Aconitase (half-reaction B, Isocitrate hydro-lyase), EC 4.2.1.3
   Cis-Aconitate + H2O <-> Isocitrate  (cytosol)
   Genes: k141_23_27

3. Isocitrate dehydrogenase (NADP), EC 1.1.1.42
   Isocitrate + NADP+ <-> 2-Oxoglutarate + CO2 + NADPH  (cytosol)
   Genes: k141_23_29

4. 2-Oxogluterate dehydrogenase, EC 1.2.1.52, 1.2.4.2, 1.8.1.4, 2.3.1.61
   2-Oxoglutarate + CoA + NAD+ -> CO2 + NADH + Succinyl-CoA  (cytosol)
   Genes: k141_14_1 or k141_48_171 or (k141_14_1 and k141_48_171)

5. MNXR84838
   2-Oxoglutarate + CoA + 2 Oxidized ferredoxin -> CO2 + 2 Reduced ferredoxin + H+ + Succinyl-CoA  (cytosol)
   Genes: k141_38_261 and k141_38_262

6. Aconitase (half-reaction A, Citrate hydro-lyase), EC 4.2.1.3
   Citrate <-> Cis-Aconitate + H2O  (cytosol)
   Genes: k141_23_27

7. FRD, EC 1.3.5.1
   FADH2 + Fumarate -> FAD + Succinate  (cytosol)
   Genes: k141_46_375

8. Fumarate reductase
   Fumarate + Menaquinol 8 -> Menaquinone 8 + Succinate  (cytosol)
   Genes: k141_1_72 or k141_46_375 or (k141_1_72 and k141_46_375)

9. Fumarate reductase, EC 1.3.99.1
   2-Demethylmenaquinol 8 + Fumarate -> 2-Demethylmenaquinone 8 + Succinate  (cytosol)
   Genes: k141_1_72 or k141_46_375 or (k141_1_72 and k141_46_375)

10. Fumarase, EC 4.2.1.2
   Fumarate + H2O <-> L-Malate  (cytosol)
   Genes: k141_46_294 or k141_48_175

11. Malate dehydrogenase, EC 1.1.1.299, 1.1.1.37
   L-Malate + NAD+ <-> H+ + NADH + Oxaloacetate  (cytosol)
   Genes: k141_46_402

12. Succinate dehydrogenase, EC 1.3.5.1
   FADH2 + Fumarate -> FAD + Succinate  (cytosol)
   Genes: k141_1_72 or k141_46_375

Subsystem: Citric Acid Cycle